# Cardiolipin Biosynthesis CL(18:4(6Z,9Z,12Z,15Z)/16:1(9Z)/20:4(5Z,8Z,11Z,14Z)/18:0) (SMP0219368)

Organism: Homo sapiens
Category: Metabolite Pathway / Metabolic

## Description
Cardiolipin (CL) is an important component of the inner mitochondrial membrane where it constitutes about 20% of the total lipid composition. It is essential for the optimal function of numerous enzymes that are involved in mitochondrial energy metabolism (Wikipedia). Cardiolipin biosynthesis occurs mainly in the mitochondria, but there also exists an alternative synthesis route for CDP-diacylglycerol that takes place in the endoplasmic reticulum. This second route may supplement this pathway. All membrane-localized enzymes are coloured dark green in the image. First, dihydroxyacetone phosphate (or glycerone phosphate) from glycolysis is used by the cytosolic enzyme glycerol-3-phosphate dehydrogenase [NAD(+)] to synthesize sn-glycerol 3-phosphate. Second, the mitochondrial outer membrane enzyme glycerol-3-phosphate acyltransferase esterifies an acyl-group to the sn-1 position of sn-glycerol 3-phosphate to form 1-acyl-sn-glycerol 3-phosphate (lysophosphatidic acid or LPA). Third, the enzyme 1-acyl-sn-glycerol-3-phosphate acyltransferase converts LPA into phosphatidic acid (PA or 1,2-diacyl-sn-glycerol 3-phosphate) by esterifying an acyl-group to the sn-2 position of the glycerol backbone. PA is then transferred to the inner mitochondrial membrane to continue cardiolipin synthesis. Fourth, magnesium-dependent phosphatidate cytidylyltransferase catalyzes the conversion of PA into CDP-diacylglycerol. Fifth, CDP-diacylglycerol--glycerol-3-phosphate 3-phosphatidyltransferase synthesizes phosphatidylglycerophosphate (PGP). Sixth, phosphatidylglycerophosphatase and protein-tyrosine phosphatase dephosphorylates PGP to form phosphatidylglycerol (PG). Last, cardiolipin synthase catalyzes the synthesis of cardiolipin by transferring a phosphatidyl group from a second CDP-diacylglycerol to PG. It requires a divalent metal cation cofactor.

## Reactions among these elements
1. Dihydroxyacetone phosphate + NADH => Glycerol 3-phosphate + NAD; enzyme: Glycerol-3-phosphate dehydrogenase [NAD(+)], cytoplasmic (GPD1)
2. Stearidonoyl-CoA + Glycerol 3-phosphate => Coenzyme A + LysoPA(18:4(6Z,9Z,12Z,15Z)/0:0); enzyme: Glycerol-3-phosphate acyltransferase (GPAM)

## Proteins
Glycerol-3-phosphate dehydrogenase [NAD(+)], cytoplasmic (GPD1, P21695); 1-Acyl-sn-glycerol-3-phosphate acyltransferase epsilon (AGPAT5, Q9NUQ2); Phosphatidate cytidylyltransferase 2 (CDS2, O95674); CDP-diacylglycerol--glycerol-3-phosphate 3-phosphatidyltransferase, mitochondrial (PGS1, Q32NB8); Phosphatidylglycerophosphatase and protein-tyrosine phosphatase 1 (PTPMT1, Q8WUK0); Cardiolipin synthase (CRLS1, Q9UJA2); Glycerol-3-phosphate acyltransferase

## Genes in the diagram
GPAM

## Metabolites
CDP-DG(20:4(5Z,8Z,11Z,14Z)/18:0); Coenzyme A; Cytidine monophosphate; Cytidine triphosphate; Dihydroxyacetone phosphate; Glycerol 3-phosphate; Hydrogen Ion; LysoPA(18:4(6Z,9Z,12Z,15Z)/0:0); NAD; NADH; PA(18:4(6Z,9Z,12Z,15Z)/16:1(9Z)); Palmitoleyl-CoA; PG(16:0/16:0); Phosphate; Pyrophosphate; Stearidonoyl-CoA; Water

## References
PMID 16678169, PMID 21173190, PMID 22409430, PMID 18238778, PMID 16460752, PMID 24549054, PMID 7772607, PMID 14702039, PMID 17974005